CoA synthesis in Cellulosimicrobium cellulans J36
Subsystem of AGORA 1.03 Cellulosimicrobium cellulans J36, a genome-scale metabolic model of Cellulosimicrobium cellulans J36. It holds 9 reactions and 5 genes.

reaction | equation | compartment | EC | gene rule | PMID
acyl-carrier protein synthase | apoprotein + CoA -> acyl carrier protein + H+ + adenosine 3,5-bismonophosphate(4-) | cytosol | 2.7.8.7 | g.216424.CDS.1140 or g.216424.CDS.613 | -
3-methyl-2-oxobutanoate hydroxymethyltransferase | 3-methyl-2-oxobutanoate + H2O + 5,10-Methylenetetrahydrofolate -> 2-Dehydropantoate + 5,6,7,8-Tetrahydrofolate | cytosol | 2.1.2.11 | g.216424.CDS.2315 | -
2 dehydropantoate 2 reductase | 2-Dehydropantoate + H+ + NADPH <-> NADP+ + (R)-Pantoate | cytosol | - | g.216424.CDS.1671 or g.216424.CDS.1671 | -
pantothenate synthase | beta-alanine + ATP + (R)-Pantoate -> AMP + H+ + (R)-Pantothenate + Diphosphate | cytosol | 6.3.2.1 | g.216424.CDS.2545 | -
Pantothenate Kinase | ATP + (R)-Pantothenate -> D-4-Phosphopantothenate + ADP + H+ | cytosol | 2.7.1.33 | - | -
Phosphopantothenate-Cysteine Ligase | D-4-Phosphopantothenate + ATP + L-cysteine -> N-((R)-4-Phosphopantothenoyl)-L-cysteine + AMP + H+ + Diphosphate | cytosol | 6.3.2, 6.3.2.5 | - | -
Phosphopantothenoylcysteine Decarboxylase | N-((R)-4-Phosphopantothenoyl)-L-cysteine + H+ -> CO2 + Pantetheine 4-phosphate | cytosol | 4.1.1.36 | - | -
Phosphopantetheine Adenylyltransferase (Ec 2.7.7.3) | ATP + H+ + Pantetheine 4-phosphate -> Dephospho-CoA + Diphosphate | cytosol | - | - | -
Dephospho Coenzyme A Kinase | ATP + Dephospho-CoA -> ADP + CoA + H+ | cytosol | 2.7.1.24 | - | -